LPL_RA10 (Devlin-Moyer/macaw): L-rhamnose degradation I
Organism: Lactiplantibacillus plantarum WCFS1
4 reactions and 4 genes.

- ATP + CPD-16567 -> ADP + H+ + L-rhamnulose 1-phosphate in the system. rhamnulokinase (EC 2.7.1.5), encoded by lp_3595.
- L-rhamnulose 1-phosphate <-> glycerone phosphate + (S)-lactaldehyde in the system. rhamnulose-1-phosphate aldolase;L-rhamnulose 1-phosphate aldolase (EC 4.1.2.19), encoded by lp_3592.
- alpha-L-rhamnopyranose -> beta-L-rhamnopyranose in the system. L-rhamnose mutarotase (EC 5.1.3.32), encoded by lp_3594.
- beta-L-rhamnopyranose <-> keto-L-rhamnulose in the system. L-rhamnose isomerase (EC 5.3.1.14), encoded by lp_3593.